One subsystem of L_lactis_NZ9000 (DriesClose/Validation-PaRMMoSaHN), a genome-scale metabolic model of an organism or community that the file does not name: 7 reactions and 1 gene.

1. glycerol-3-phosphate dehydrogenase (menaquinone 7), EC 1.1.5.3
   Glycerol-3-phosphate + Menaquinone 7 -> Glycerone-phosphate + mql7  (cytosol)
   Genes: KDHFCO_05760

2. sn-glycerol 3-phosphate:ubiquinone-8 oxidoreductase, EC 1.1.5.3
   Glycerol-3-phosphate + Ubiquinone-8 -> Glycerone-phosphate + Ubiquinol-8  (cytosol)
   Genes: KDHFCO_05760

3. glycerol-3-phosphate dehydrogenase (menaquinone-8), EC 1.1.5.3
   Glycerol-3-phosphate + Menaquinone 8 -> Glycerone-phosphate + Menaquinol 8  (cytosol)
   Genes: KDHFCO_05760

4. anaerobic glycerol-3-phosphate dehydrogenase, EC 1.1.5.3
   Glycerol-3-phosphate + 2-Demethylmenaquinone 8 -> Glycerone-phosphate + 2-Demethylmenaquinol 8  (cytosol)
   Genes: KDHFCO_05760

5. glycerol-3-phosphate dehydrogenase (methylmenaquinone 7), EC 1.1.5.3
   Glycerol-3-phosphate + methylmenaquinone 7 -> Glycerone-phosphate + methymenaquinol 7  (cytosol)
   Genes: KDHFCO_05760

6. sn-glycerol 3-phosphate:ubiquinone oxidoreductase, EC 1.1.5.3
   Glycerol-3-phosphate + Q -> Glycerone-phosphate + QH2  (cytosol)
   Genes: KDHFCO_05760

7. sn-glycerol 3-phosphate:quinone oxidoreductase, EC 1.1.5.3
   Glycerol-3-phosphate + Chinone -> Glycerone-phosphate + Quinol  (cytosol)
   Genes: KDHFCO_05760

Subsystem: nitrate reduction IX (dissimilatory)